Enterococcus faecium 504 (maitevs/proyecto_redes): Threonine and Lysine Metabolism
Organism: Enterococcus faecium 504
4 reactions and 4 genes.
The model file names no subsystems; reactions are grouped by the subsystem or pathway that their identifiers have in BiGG, VMH, KEGG or MetaCyc, so a group may be only a fragment of its pathway.

reaction | equation | compartment | EC | gene rule | PMID
Aspartate-semialdehyde dehydrogenase | L-Aspartate 4-semialdehyde + NADP+ + phosphate ⇌ 4-Phospho-L-aspartate + H+ + NADPH | cytosol | 1.2.1.11 | 1134805_3_2501_2_peg | -
Aspartate kinase | L-aspartate + ATP-energy ⇌ 4-Phospho-L-aspartate + ADP | cytosol | 2.7.2.4 | 1134805_3_2500_peg | -
Diaminopimelate Epimerase | LL-2,6-Diaminoheptanedioate ⇌ Meso-2,6-Diaminoheptanedioate | cytosol | 5.1.1.7 | WP_002319318.1 or HMPREF1347_RS15505 | -
Lysine decarboxylase | H+ + L-lysine → 1,5-Diaminopentane + CO2 | cytosol | 4.1.1.18 | - | -

Genes: 1134805_3_2501_2_peg, 1134805_3_2500_peg, WP_002319318.1, HMPREF1347_RS15505